One subsystem of Path2Models BMID000000141670, a genome-scale metabolic model of Neorickettsia risticii (strain Illinois): 2 reactions and 2 genes.
The model assigns no subsystems; reactions are grouped by the KEGG pathway of their KEGG reaction, so a group may be only a fragment of its pathway. Arrows are two-way because the pipeline did not curate directions.

reaction | equation | compartment | EC | gene rule | PMID
2-Oxoadipate:lipoamde 2-oxidoreductase(decarboxylating and acceptor-succinylating) | 2 H(+) + 2-oxoadipate(2-) + Enzyme N6-(lipoyl)lysine <-> CO(2) + [Dihydrolipoyllysine-residue succinyltransferase] S-glutaryldihydrolipoyllysine | intracellular | 1.2.4.2 | NRI_0553 | -
Glutaryl-CoA:dihydrolipoamide S-succinyltransferase | dihydrolipoylprotein + glutaryl-CoA(5-) <-> CoA + [Dihydrolipoyllysine-residue succinyltransferase] S-glutaryldihydrolipoyllysine | intracellular | 2.3.1.61 | NRI_0525 | -

Genes: NRI_0553, NRI_0525

Subsystem: Lysine degradation